One subsystem of AGORA2 Escherichia coli KTE193, a genome-scale metabolic model of Escherichia coli KTE193, version 2.01: 13 reactions and 14 genes.

reaction | equation | compartment | EC | gene rule | PMID
adenylsuccinate lyase | N6-(1,2-Dicarboxyethyl)-AMP <-> AMP + Fumarate | cytosol | 4.3.2.2 | (WP_001536902.1 or A13W_RS22405) or (A13W_RS22405 or WP_001536902.1) | -
adenylosuccinate lyase | (S)-2-[5-Amino-1-(5-phospho-D-ribosyl)imidazole-4-carboxamido]succinate <-> 5-Amino-1-(5-Phospho-D-ribosyl)imidazole-4-carboxamide + Fumarate | cytosol | 4.3.2.2 | (A13W_RS22405 or WP_001536902.1) or (WP_001536902.1 or A13W_RS22405) | -
Phosphoribosylaminoimidazolecarboxamide Formyltransferase | 10-Formyltetrahydrofolate + 5-Amino-1-(5-Phospho-D-ribosyl)imidazole-4-carboxamide <-> 5-Formamido-1-(5-phospho-D-ribosyl)imidazole-4-carboxamide + 5,6,7,8-Tetrahydrofolate | cytosol | 2.1.2.3 | 1181739.3.3350_12.peg | -
IMP Cyclohydrolase | H2O + IMP <-> 5-Formamido-1-(5-phospho-D-ribosyl)imidazole-4-carboxamide | cytosol | 2.1.2.3, 3.5.4.10 | 1181739.3.3350_12.peg | -
Glutamine Phosphoribosyldiphosphate Amidotransferase | L-glutamine + H2O + 5-Phospho-alpha-D-ribose 1-diphosphate -> L-glutamate + Diphosphate + 5-Phospho-beta-D-ribosylamine | cytosol | 2.4.2.14 | 1181739.3.1467.peg | -
phosphoribosylglycinamide synthetase | ATP + Glycine + 5-Phospho-beta-D-ribosylamine -> ADP + N1-(5-Phospho-D-ribosyl)glycinamide + H+ + phosphate | cytosol | 6.3.4.13 | 1181739.3.3349.peg | -
phosphoribosylglycinamide formyltransferase, irreversible | 10-Formyltetrahydrofolate + N1-(5-Phospho-D-ribosyl)glycinamide -> N2-Formyl-N1-(5-phospho-D-ribosyl)glycinamide + H+ + 5,6,7,8-Tetrahydrofolate | cytosol | 2.1.2.2 | 1181739.3.1638_3.peg or 1181739.3.840_4.peg | -
Phosphoribosylformylglycinamidine Synthase | ATP + N2-Formyl-N1-(5-phospho-D-ribosyl)glycinamide + L-glutamine + H2O -> ADP + 2-(Formamido)-N1-(5-phospho-D-ribosyl)acetamidine + L-glutamate + H+ + phosphate | cytosol | 6.3.5.3 | 1181739.3.1708_5_6.peg or 1181739.3.1708_5_6.peg | -
phosphoribosylaminoimidazole synthase | ATP + 2-(Formamido)-N1-(5-phospho-D-ribosyl)acetamidine -> ADP + 5-amino-1-(5-phospho-D-ribosyl)imidazole + 2 H+ + phosphate | cytosol | 6.3.3.1 | 1181739.3.1637_8.peg | -
Phosphoribosylaminoimidazole carboxylase | 5-amino-1-(5-phospho-D-ribosyl)imidazole + ATP + Bicarbonate -> 5-amino-1-(5-phospho-D-ribosyl)imidazole-4-carboxylate + ADP + H+ + phosphate | cytosol | 4.1.1.21 | 1181739.3.4276_9.peg | -
phosphoribosylaminoimidazolesuccinocarboxamide synthase | 5-amino-1-(5-phospho-D-ribosyl)imidazole-4-carboxylate + L-aspartate + ATP -> (S)-2-[5-Amino-1-(5-phospho-D-ribosyl)imidazole-4-carboxamido]succinate + ADP + H+ + phosphate | cytosol | 6.3.2.6 | 1181739.3.1613_10.peg | -
GAR transformylase-T | ATP + Formate + N1-(5-Phospho-D-ribosyl)glycinamide -> ADP + N2-Formyl-N1-(5-phospho-D-ribosyl)glycinamide + H+ + phosphate | cytosol | 2.1.2.- | WP_000173480.1 or A13W_RS21035 | -
Insosine Kinase | ATP + Inosine -> ADP + H+ + IMP | cytosol | 2.7.1.73 | A13W_RS04830 | -

Subsystem: Purine synthesis